Helicobacter_pylori_J99_SEED_model (yw595/SEED): Exchange and demand reactions
Organism: Helicobacter pylori J99
74 reactions.

Boundary reactions, extracellular, both ways: L-Methionine S-oxide; Urea; Uridine; Deoxyinosine; Thiamin; Na+_Na; met-L-ala-L; L-Isoleucine; Thymidine; Deoxycytidine; Ca2+; H2O; ala-L-glu-L; D-Glucose; Deoxyuridine; gly-asp-L; Gly-Cys; Fumarate; gly-pro-L; L-Lactate; L-Methionine; Sulfate; Succinate; Cytidine; L-Glutamate; Gly-Phe; Acetoacetate; L-Aspartate; Galactose; L-Valine; Phosphate; Gly-Tyr; 2-Oxoglutarate; D-Methionine; Fe2+; Mn2+; Ni2+; Gly-Met; Mg_Mg; ala-L-Thr-L; L-Serine; Citrate; H+; Zn2+; Gly-Leu; Co2+; Gly-Gln; L-Leucine; Deoxyadenosine; L-Proline; Ala-Leu; O2; Cu2+; Butyrate; Molybdate; CO2; L-alanylglycine; K+; L-Asparagine; L-methionine R-oxide; Ala-His; Spermidine; ala-L-asp-L; Cl-; Adenosine; gly-glu-L; Deoxyguanosine; L-Malate; gly-asn-L; fe3; Inosine; Cys-Gly; Ala-Gln.
Boundary reactions, cytosol, both ways: Biomass.